A KEGG organism pathway
Organism: Pseudomonas defluvii (Prokaryotes > Bacteria > other Gammaproteobacteria > Pseudomonas)
Derived from the reference map by orthology, which does not show that the pathway is active here.
Only part of this genome's gene assignments is listed here.

Reaction sequence 1
(1) IMP => Xanthosine 5'-phosphate. IMP + NAD+ + H2O <=> Xanthosine 5'-phosphate + NADH + H+ (R01130, EC 1.1.1.205). Catalysed by IMP dehydrogenase: guaB (QEP73_10145).
(2) Xanthosine 5'-phosphate => GMP. ATP + Xanthosine 5'-phosphate + Ammonia <=> AMP + Diphosphate + GMP (R01230, EC 6.3.5.2). Catalysed by GMP synthase (glutamine-hydrolysing): guaA (QEP73_10150). Alternatively: ATP + Xanthosine 5'-phosphate + L-Glutamine + H2O <=> AMP + Diphosphate + GMP + L-Glutamate (R01231, EC 6.3.5.2). Catalysed by GMP synthase (glutamine-hydrolysing): guaA.
(3) GMP <=> GDP. ATP + GMP <=> ADP + GDP (R00332, EC 2.7.4.8). Catalysed by guanylate kinase: gmk (QEP73_04405).
(4) GDP <=> GTP. ATP + GDP <=> ADP + GTP (R00330, EC 2.7.4.6). Catalysed by nucleoside-diphosphate kinase: ndk (QEP73_09545).

Reaction sequence 2 (genes listed for only part of it)
(1) IMP => N6-(1,2-Dicarboxyethyl)-AMP. Reaction R01135.
(2) N6-(1,2-Dicarboxyethyl)-AMP => AMP. N6-(1,2-Dicarboxyethyl)-AMP <=> Fumarate + AMP (R01083, EC 4.3.2.2). Catalysed by adenylosuccinate lyase: purB (QEP73_20180).
(3) AMP <=> ADP. ATP + AMP <=> 2 ADP (R00127, EC 2.7.4.3). Catalysed by adenylate kinase: adk (QEP73_10440).
(4) ADP <=> ATP. ATP + NDP <=> ADP + Nucleoside triphosphate (R00331, EC 2.7.4.6). Catalysed by nucleoside-diphosphate kinase: ndk.

Reaction sequence 3 (genes listed for only part of it)
(1) ADP => dADP. Reaction R02017.
(2) dADP <=> dATP. ATP + dADP <=> ADP + dATP (R01137, EC 2.7.4.6). Catalysed by nucleoside-diphosphate kinase: ndk.
(3) New starting compound: GDP => dGDP. Reaction R02019.
(4) dGDP <=> dGTP. ATP + dGDP <=> ADP + dGTP (R01857, EC 2.7.4.6). Catalysed by nucleoside-diphosphate kinase: ndk.
(5) New starting compound: CDP => dCDP. Reaction R02024.
(6) dCDP <=> dCTP. ATP + dCDP <=> ADP + dCTP (R02326, EC 2.7.4.6). Catalysed by nucleoside-diphosphate kinase: ndk.
(7) New starting compound: UDP <=> dUDP. Reaction R02018.
(8) dUDP <=> dUTP. ATP + dUDP <=> ADP + dUTP (R02331, EC 2.7.4.6). Catalysed by nucleoside-diphosphate kinase: ndk.

Reaction sequence 4 (genes listed for only part of it)
(1) AMP => IMP. Reaction R00181.
(2) IMP => Inosine. IMP + H2O <=> Inosine + Orthophosphate (R01126, EC 3.1.3.5, 3.1.3.-). Catalysed by 5'/3'-nucleotidase: surE (QEP73_10710); GMP/IMP 5'-nucleotidase: yrfG (QEP73_03520).
(3) From the substrate of step 1: AMP => Adenosine. AMP + H2O <=> Adenosine + Orthophosphate (R00183, EC 3.1.3.5). Catalysed by 5'/3'-nucleotidase: surE.
(4) Adenosine => Inosine. Adenosine + H2O <=> Inosine + Ammonia (R01560, EC 3.5.4.4). Catalysed by purine-nucleoside/S-methyl-5'-thioadenosine phosphorylase / adenosine deaminase: pgeF (QEP73_01090).
(5) Inosine <=> Hypoxanthine. Inosine + Orthophosphate <=> Hypoxanthine + alpha-D-Ribose 1-phosphate (R01863, EC 2.4.2.1). Catalysed by purine-nucleoside/S-methyl-5'-thioadenosine phosphorylase / adenosine deaminase: pgeF.
(6) Hypoxanthine => Xanthine. Reaction R01768 or R01769.
(7) Xanthine => Urate. Reaction R02103 or R02107.

Reaction sequence 5 (genes listed for only part of it)
(1) UMP <=> UDP. ATP + UMP <=> ADP + UDP (R00158, EC 2.7.4.22). Catalysed by uridylate kinase: pyrH (QEP73_10580).
(2) UDP <=> UTP. ATP + UDP <=> ADP + UTP (R00156, EC 2.7.4.6). Catalysed by nucleoside-diphosphate kinase: ndk.
(3) UTP => CTP. Reaction R00571 or R00573.
(4) CTP <=> CDP. ATP + CDP <=> ADP + CTP (R00570, EC 2.7.4.6). Catalysed by nucleoside-diphosphate kinase: ndk.

Reaction sequence 6 (genes listed for only part of it)
(1) GMP => Guanosine. GMP + H2O <=> Guanosine + Orthophosphate (R01227, EC 3.1.3.5, 3.1.3.-). Catalysed by 5'/3'-nucleotidase: surE; GMP/IMP 5'-nucleotidase: yrfG.
(2) Guanosine <=> Guanine. Guanosine + Orthophosphate <=> Guanine + alpha-D-Ribose 1-phosphate (R02147, EC 2.4.2.1). Catalysed by purine-nucleoside/S-methyl-5'-thioadenosine phosphorylase / adenosine deaminase: pgeF.
(3) Guanine => Xanthine. Guanine + H2O <=> Xanthine + Ammonia (R01676, EC 3.5.4.3). Catalysed by guanine deaminase: guaD (QEP73_12635).
(4) Xanthine => Urate. Reaction R02103 or R02107.

Further reactions
dUTP => dUMP. dUTP + H2O <=> dUMP + Diphosphate (R02100, EC 3.6.1.23). Catalysed by dUTP diphosphatase: dut (QEP73_04365).
dTDP <=> dTTP. ATP + dTDP <=> ADP + dTTP (R02093, EC 2.7.4.6). Catalysed by nucleoside-diphosphate kinase: ndk.
AMP => Adenine. AMP + H2O <=> Adenine + D-Ribose 5-phosphate (R00182, EC 3.2.2.4). Catalysed by AMP nucleosidase: amn (QEP73_01890); pyrimidine/purine-5'-nucleotide nucleosidase: ppnN (QEP73_13620).
Adenine <=> AMP. AMP + Diphosphate <=> Adenine + 5-Phospho-alpha-D-ribose 1-diphosphate (R00190, EC 2.4.2.7). Catalysed by adenine phosphoribosyltransferase: QEP73_12740.
Adenine => Hypoxanthine. Adenine + H2O <=> Hypoxanthine + Ammonia (R01244, EC 3.5.4.2). Catalysed by adenine deaminase: QEP73_08305.
dGMP => Deoxyguanosine. dGMP + H2O <=> Deoxyguanosine + Orthophosphate (R01968, EC 3.1.3.5). Catalysed by 5'/3'-nucleotidase: surE.
Guanine => GMP. GMP + Diphosphate <=> Guanine + 5-Phospho-alpha-D-ribose 1-diphosphate (R01229, EC 2.4.2.22). Catalysed by xanthine phosphoribosyltransferase: xpt (QEP73_04265).
dGMP <=> dGDP. ATP + dGMP <=> ADP + dGDP (R02090, EC 2.7.4.8). Catalysed by guanylate kinase: gmk.
CMP => Cytosine. CMP + H2O <=> Cytosine + D-Ribose 5-phosphate (R00510, EC 3.2.2.10). Catalysed by pyrimidine/purine-5'-nucleotide nucleosidase: ppnN.
Uracil => UMP. UMP + Diphosphate <=> Uracil + 5-Phospho-alpha-D-ribose 1-diphosphate (R00966, EC 2.4.2.9). Catalysed by uracil phosphoribosyltransferase: upp (QEP73_08870).
UMP => Uridine. UMP + H2O <=> Uridine + Orthophosphate (R00963, EC 3.1.3.5). Catalysed by 5'/3'-nucleotidase: surE.
UMP => Uracil. UMP + H2O <=> Uracil + D-Ribose 5-phosphate (R12955, EC 3.2.2.10). Catalysed by pyrimidine/purine-5'-nucleotide nucleosidase: ppnN.
CMP => Cytidine. CMP + H2O <=> Cytidine + Orthophosphate (R00511, EC 3.1.3.5). Catalysed by 5'/3'-nucleotidase: surE.
CMP <=> CDP. ATP + CMP <=> ADP + CDP (R00512, EC 2.7.4.25). Catalysed by CMP/dCMP kinase: cmk (QEP73_22620).
dUMP => Deoxyuridine. dUMP + H2O <=> Deoxyuridine + Orthophosphate (R02102, EC 3.1.3.5). Catalysed by 5'/3'-nucleotidase: surE.
dCMP => Deoxycytidine. dCMP + H2O <=> Deoxycytidine + Orthophosphate (R01664, EC 3.1.3.5). Catalysed by 5'/3'-nucleotidase: surE.
dCMP <=> dCDP. ATP + dCMP <=> ADP + dCDP (R01665, EC 2.7.4.25). Catalysed by CMP/dCMP kinase: cmk.
dCTP => dUTP. dCTP + H2O <=> dUTP + Ammonia (R02325, EC 3.5.4.13). Catalysed by dCTP deaminase: dcd (QEP73_23530).
dTMP => Thymidine. dTMP + H2O <=> Thymidine + Orthophosphate (R01569, EC 3.1.3.5). Catalysed by 5'/3'-nucleotidase: surE.
dTMP => Thymine. dTMP + H2O <=> Thymine + 2-Deoxy-D-ribose 1-phosphate (R12956, EC 3.2.2.10). Catalysed by pyrimidine/purine-5'-nucleotide nucleosidase: ppnN.
dTTP => dTMP. dTTP + H2O <=> dTMP + Diphosphate (R11323, EC 3.6.1.9). Catalysed by nucleoside triphosphate diphosphatase: mazG (QEP73_23120).
Adenosine <=> Adenine. Adenosine + Orthophosphate <=> Adenine + alpha-D-Ribose 1-phosphate (R01561, EC 2.4.2.1). Catalysed by purine-nucleoside/S-methyl-5'-thioadenosine phosphorylase / adenosine deaminase: pgeF.
Xanthine => Xanthosine 5'-phosphate. Xanthosine 5'-phosphate + Diphosphate <=> Xanthine + 5-Phospho-alpha-D-ribose 1-diphosphate (R02142, EC 2.4.2.22). Catalysed by xanthine phosphoribosyltransferase: xpt.
Xanthosine 5'-phosphate => Xanthosine. Xanthosine 5'-phosphate + H2O <=> Xanthosine + Orthophosphate (R02719, EC 3.1.3.5). Catalysed by 5'/3'-nucleotidase: surE.
ATP => AMP. ATP + H2O <=> AMP + Diphosphate (R00087, EC 3.6.1.9). Catalysed by nucleoside triphosphate diphosphatase: mazG.
GTP => GMP. GTP + H2O <=> GMP + Diphosphate (R00426, EC 3.6.1.9). Catalysed by nucleoside triphosphate diphosphatase: mazG.
UTP => UMP. UTP + H2O <=> UMP + Diphosphate (R00662, EC 3.6.1.9). Catalysed by nucleoside triphosphate diphosphatase: mazG.
CTP => CMP. CTP + H2O <=> CMP + Diphosphate (R00515, EC 3.6.1.9). Catalysed by nucleoside triphosphate diphosphatase: mazG.
XTP => Xanthosine 5'-phosphate. XTP + H2O <=> Xanthosine 5'-phosphate + Diphosphate (R02720, EC 3.6.1.66). Catalysed by XTP/dITP diphosphohydrolase: rdgB (QEP73_06750).
dIDP <=> dITP. ATP + dIDP <=> ADP + dITP (R03530, EC 2.7.4.6). Catalysed by nucleoside-diphosphate kinase: ndk.
dITP => 2'-Deoxyinosine 5'-phosphate. dITP + H2O <=> 2'-Deoxyinosine 5'-phosphate + Diphosphate (R03531, EC 3.6.1.66). Catalysed by XTP/dITP diphosphohydrolase: rdgB.
2'-Deoxyinosine 5'-phosphate => Deoxyinosine. 2'-Deoxyinosine 5'-phosphate + H2O <=> Deoxyinosine + Orthophosphate (R12958, EC 3.1.3.5). Catalysed by 5'/3'-nucleotidase: surE.
IDP <=> ITP. ATP + IDP <=> ADP + ITP (R00722, EC 2.7.4.6). Catalysed by nucleoside-diphosphate kinase: ndk.
dAMP <=> dADP. ATP + dAMP <=> ADP + dADP (R01547, EC 2.7.4.3). Catalysed by adenylate kinase: adk.
dAMP => Deoxyadenosine. dAMP + H2O <=> Deoxyadenosine + Orthophosphate (R02088, EC 3.1.3.5). Catalysed by 5'/3'-nucleotidase: surE.

This pathway is Nucleotide metabolism - Pseudomonas defluvii.
KEGG pathway pdeu01232
Class: Pathway map

Modules complete in this genome
Adenine ribonucleotide biosynthesis, IMP => ADP,ATP (M00049)
Guanine ribonucleotide biosynthesis, IMP => GDP,GTP (M00050)
